Path2Models BMID000000141825: Penicillin and cephalosporin biosynthesis
Organism: Sphingobacterium sp. (strain 21)
2 reactions and 3 genes.
The model assigns no subsystems; reactions are grouped by the KEGG pathway of their KEGG reaction, so a group may be only a fragment of its pathway. Arrows are two-way because the pipeline did not curate directions.

- H2O + penicillin <-> 6-aminopenicillanic acid zwitterion + fatty acid anion in the intracellular. Penicillin amidohydrolase (EC 3.5.1.11), encoded by Sph21_3904. KEGG R02170.
- H2O + penicillin <-> penicilloic acid in the intracellular. Penicillin hydrolase (EC 3.5.2.6), encoded by Sph21_2800 or Sph21_3243. KEGG R06363.

Genes: Sph21_3904, Sph21_2800, Sph21_3243